One subsystem of AGORA 1.03 Listeria monocytogenes Finland 1988, a genome-scale metabolic model of Listeria monocytogenes Finland 1988: 3 reactions and 3 genes.

1. ATP:(R)-Glycerate 3-Phosphotransferase Ec:2.7.1.31
   ATP + D-glycerate -> 3-Phospho-D-glycerate + ADP + H+  (cytosol)
   Genes: 393127.9.peg.2795 or 393127.9.peg.2707

2. Isocitrate:NADP+ Oxidoreductase (Decarboxylating) Ec:1.1.1.42
   Isocitrate + NADP+ <-> oxalatosuccinate(3-) + H+ + NADPH  (cytosol)
   Genes: 393127.9.peg.1575

3. Oxalosuccinate:NADP+ Oxidoreductase (Decarboxylating) Ec:1.1.1.42
   oxalatosuccinate(3-) + H+ -> 2-Oxoglutarate + CO2  (cytosol)
   Genes: 393127.9.peg.1575

Genes: 393127.9.peg.1575, 393127.9.peg.2795, 393127.9.peg.2707

Subsystem: Unassigned